Metabolic pathways - Pseudoxanthomonas winnipegensis (part 3 of 8)
KEGG pathway pwi01100
Organism: Pseudoxanthomonas winnipegensis (Prokaryotes > Bacteria > other Gammaproteobacteria > Pseudoxanthomonas)
Derived from the reference map by orthology, which does not show that the pathway is active here.

## Arginine biosynthesis, glutamate => acetylcitrulline => arginine (module M00845, complete in this genome)
4. N-Acetyl-L-glutamate 5-semialdehyde <=> N-Acetylornithine. N-Acetylornithine + 2-Oxoglutarate <=> N-Acetyl-L-glutamate 5-semialdehyde + L-Glutamate (R02283, EC 2.6.1.11). Catalysed by acetylornithine/N-succinyldiaminopimelate aminotransferase: MWN52_14730.
5. N-Acetylornithine + Carbamoyl phosphate <=> N-Acetyl-L-citrulline. Carbamoyl phosphate + N-Acetylornithine <=> Orthophosphate + N-Acetyl-L-citrulline (R07245, EC 2.1.3.9). Catalysed by N-acetylornithine carbamoyltransferase: MWN52_11120.
6. N-Acetyl-L-citrulline <=> L-Citrulline. N-Acetyl-L-citrulline + H2O <=> Acetate + L-Citrulline (R09107, EC 3.5.1.16). Catalysed by acetylornithine deacetylase: MWN52_11100.
7. L-Citrulline + L-Aspartate <=> N-(L-Arginino)succinate. ATP + L-Citrulline + L-Aspartate <=> AMP + Diphosphate + N-(L-Arginino)succinate (R01954, EC 6.3.4.5). Catalysed by argininosuccinate synthase: MWN52_11115.
8. N-(L-Arginino)succinate <=> L-Arginine + Fumarate. N-(L-Arginino)succinate <=> Fumarate + L-Arginine (R01086, EC 4.3.2.1). Catalysed by argininosuccinate lyase: argH (MWN52_11080).

## PreQ1 biosynthesis, GTP => 7-Aminomethyl-7-deazaguanine (module M00988, complete in this genome)
1. GTP <=> Formamidopyrimidine nucleoside triphosphate. Reaction R00428 (folE, folE2), as in step 1 of module M00126.
2. Formamidopyrimidine nucleoside triphosphate <=> 2,5-Diaminopyrimidine nucleoside triphosphate. Reaction R05046 (folE, folE2), as in step 2 of module M00126.
3. 2,5-Diaminopyrimidine nucleoside triphosphate <=> 2,5-Diamino-6-(5'-triphosphoryl-3',4'-trihydroxy-2'-oxopentyl)-amino-4-oxopyrimidine. Reaction R05048 (folE, folE2), as in step 3 of module M00126.
4. 2,5-Diamino-6-(5'-triphosphoryl-3',4'-trihydroxy-2'-oxopentyl)-amino-4-oxopyrimidine <=> 7,8-Dihydroneopterin 3'-triphosphate. Reaction R04639 (folE, folE2), as in step 4 of module M00126.
5. 7,8-Dihydroneopterin 3'-triphosphate <=> 6-Carboxy-5,6,7,8-tetrahydropterin. 7,8-Dihydroneopterin 3'-triphosphate + H2O <=> 6-Carboxy-5,6,7,8-tetrahydropterin + Acetaldehyde + Triphosphate (R09959, EC 4.1.2.50). Catalysed by 6-pyruvoyltetrahydropterin/6-carboxytetrahydropterin synthase: queD (MWN52_16370).
6. 6-Carboxy-5,6,7,8-tetrahydropterin <=> 7-Carboxy-7-carbaguanine. 6-Carboxy-5,6,7,8-tetrahydropterin <=> 7-Carboxy-7-carbaguanine + Ammonia (R10002, EC 4.3.99.3). Catalysed by 7-carboxy-7-deazaguanine synthase: queE (MWN52_04955).
7. 7-Carboxy-7-carbaguanine <=> 7-Cyano-7-carbaguanine. 2 ATP + Ammonia + 7-Carboxy-7-carbaguanine <=> 2 AMP + 2 Diphosphate + 7-Cyano-7-carbaguanine (R09978, EC 6.3.4.20). Catalysed by 7-cyano-7-deazaguanine synthase: queC (MWN52_04960).
8. 7-Cyano-7-carbaguanine <=> 7-Aminomethyl-7-carbaguanine. 7-Aminomethyl-7-carbaguanine + 2 NADP+ <=> 7-Cyano-7-carbaguanine + 2 NADPH + 2 H+ (R07605, EC 1.7.1.13). Catalysed by 7-cyano-7-deazaguanine reductase: queF (MWN52_19335).

## Shikimate pathway, phosphoenolpyruvate + erythrose-4P => chorismate (module M00022, complete in this genome)
1. Phosphoenolpyruvate + D-Erythrose 4-phosphate <=> 2-Dehydro-3-deoxy-D-arabino-heptonate 7-phosphate. Phosphoenolpyruvate + D-Erythrose 4-phosphate + H2O <=> 2-Dehydro-3-deoxy-D-arabino-heptonate 7-phosphate + Orthophosphate (R01826, EC 2.5.1.54). Catalysed by 3-deoxy-7-phosphoheptulonate synthase: MWN52_05460, MWN52_16105.
2. 2-Dehydro-3-deoxy-D-arabino-heptonate 7-phosphate <=> 3-Dehydroquinate. 2-Dehydro-3-deoxy-D-arabino-heptonate 7-phosphate <=> 3-Dehydroquinate + Orthophosphate (R03083, EC 4.2.3.4). Catalysed by 3-dehydroquinate synthase: aroB (MWN52_14395).
3. 3-Dehydroquinate <=> 3-Dehydroshikimate. 3-Dehydroquinate <=> 3-Dehydroshikimate + H2O (R03084, EC 4.2.1.10). Catalysed by 3-dehydroquinate dehydratase I: MWN52_00880, aroD (MWN52_01445).
4. 3-Dehydroshikimate <=> Shikimate. Shikimate + NADP+ <=> 3-Dehydroshikimate + NADPH + H+ (R02413, EC 1.1.1.25). Catalysed by shikimate dehydrogenase: aroE (MWN52_18810).
5. Shikimate <=> Shikimate 3-phosphate. ATP + Shikimate <=> ADP + Shikimate 3-phosphate (R02412, EC 2.7.1.71). Catalysed by shikimate kinase: MWN52_14390.
6. Shikimate 3-phosphate <=> 5-O-(1-Carboxyvinyl)-3-phosphoshikimate. Phosphoenolpyruvate + Shikimate 3-phosphate <=> Orthophosphate + 5-O-(1-Carboxyvinyl)-3-phosphoshikimate (R03460, EC 2.5.1.19). Catalysed by 3-phosphoshikimate 1-carboxyvinyltransferase: aroA (MWN52_08670).
7. 5-O-(1-Carboxyvinyl)-3-phosphoshikimate <=> Chorismate. 5-O-(1-Carboxyvinyl)-3-phosphoshikimate <=> Chorismate + Orthophosphate (R01714, EC 4.2.3.5). Catalysed by chorismate synthase: aroC (MWN52_07905).

## UDP-MurNAc biosynthesis, Fru-6P => UDP-MurNAc (module M00995, complete in this genome)
1. D-Fructose 6-phosphate <=> D-Glucosamine 6-phosphate. L-Glutamine + D-Fructose 6-phosphate <=> L-Glutamate + D-Glucosamine 6-phosphate (R00768, EC 2.6.1.16). Catalysed by glutamine---fructose-6-phosphate transaminase (isomerizing): glmS (MWN52_02650), MWN52_17460.
2. D-Glucosamine 6-phosphate <=> alpha-D-Glucosamine 1-phosphate. alpha-D-Glucosamine 1-phosphate <=> D-Glucosamine 6-phosphate (R02060, EC 5.4.2.10). Catalysed by phosphoglucosamine mutase: glmM (MWN52_07965).
3. alpha-D-Glucosamine 1-phosphate <=> N-Acetyl-alpha-D-glucosamine 1-phosphate. Acetyl-CoA + alpha-D-Glucosamine 1-phosphate <=> CoA + N-Acetyl-alpha-D-glucosamine 1-phosphate (R05332, EC 2.3.1.157). Catalysed by bifunctional UDP-N-acetylglucosamine pyrophosphorylase / glucosamine-1-phosphate N-acetyltransferase: glmU (MWN52_02540).
4. N-Acetyl-alpha-D-glucosamine 1-phosphate <=> UDP-N-acetyl-alpha-D-glucosamine. UTP + N-Acetyl-alpha-D-glucosamine 1-phosphate <=> Diphosphate + UDP-N-acetyl-alpha-D-glucosamine (R00416, EC 2.7.7.23). Catalysed by bifunctional UDP-N-acetylglucosamine pyrophosphorylase / glucosamine-1-phosphate N-acetyltransferase: glmU.
5. UDP-N-acetyl-alpha-D-glucosamine <=> UDP-N-acetyl-3-(1-carboxyvinyl)-D-glucosamine. Phosphoenolpyruvate + UDP-N-acetyl-alpha-D-glucosamine <=> UDP-N-acetyl-3-(1-carboxyvinyl)-D-glucosamine + Orthophosphate (R00660, EC 2.5.1.7). Catalysed by UDP-N-acetylglucosamine 1-carboxyvinyltransferase: murA (MWN52_12755).
6. UDP-N-acetyl-3-(1-carboxyvinyl)-D-glucosamine <=> UDP-N-acetylmuramate. UDP-N-acetylmuramate + NAD+ <=> UDP-N-acetyl-3-(1-carboxyvinyl)-D-glucosamine + NADH + H+ (R03191, EC 1.3.1.98). Catalysed by UDP-N-acetylmuramate dehydrogenase: murB (MWN52_06675). Alternatively: UDP-N-acetylmuramate + NADP+ <=> UDP-N-acetyl-3-(1-carboxyvinyl)-D-glucosamine + NADPH + H+ (R03192, EC 1.3.1.98). Catalysed by UDP-N-acetylmuramate dehydrogenase: murB.

## Tryptophan biosynthesis, chorismate => tryptophan (module M00023, complete in this genome)
1. Chorismate <=> Anthranilate. Chorismate + Ammonia <=> Anthranilate + Pyruvate + H2O (R00985, EC 4.1.3.27). Catalysed by anthranilate synthase component I: trpE (MWN52_02680); anthranilate synthase component II: MWN52_02695. Alternatively: Chorismate + L-Glutamine <=> Anthranilate + Pyruvate + L-Glutamate (R00986, EC 4.1.3.27). Catalysed by anthranilate synthase component I: trpE; anthranilate synthase component II: MWN52_02695.
2. Anthranilate <=> N-(5-Phospho-D-ribosyl)anthranilate. N-(5-Phospho-D-ribosyl)anthranilate + Diphosphate <=> Anthranilate + 5-Phospho-alpha-D-ribose 1-diphosphate (R01073, EC 2.4.2.18). Catalysed by anthranilate phosphoribosyltransferase: trpD (MWN52_02705).
3. N-(5-Phospho-D-ribosyl)anthranilate <=> 1-(2-Carboxyphenylamino)-1-deoxy-D-ribulose 5-phosphate (R03509, EC 5.3.1.24). Catalysed by phosphoribosylanthranilate isomerase: MWN52_07930.
4. 1-(2-Carboxyphenylamino)-1-deoxy-D-ribulose 5-phosphate <=> Indoleglycerol phosphate. 1-(2-Carboxyphenylamino)-1-deoxy-D-ribulose 5-phosphate <=> Indoleglycerol phosphate + CO2 + H2O (R03508, EC 4.1.1.48). Catalysed by indole-3-glycerol phosphate synthase: trpC (MWN52_02715).
5. Indoleglycerol phosphate <=> L-Tryptophan. L-Serine + Indoleglycerol phosphate <=> L-Tryptophan + D-Glyceraldehyde 3-phosphate + H2O (R02722, EC 4.2.1.20). Catalysed by tryptophan synthase alpha chain: trpA (MWN52_07955); tryptophan synthase beta chain: trpB (MWN52_07945).

## Glyoxylate cycle (module M00012, complete in this genome)
1. Acetyl-CoA + Oxaloacetate <=> Citrate. Reaction R00351 (MWN52_05530, MWN52_14545, prpC), as in step 1 of module M00009.
2. Citrate <=> cis-Aconitate. Reaction R01325 (acnA, MWN52_09270), as in step 2 of module M00009.
3. cis-Aconitate <=> Isocitrate. Reaction R01900 (acnA, MWN52_09270), as in step 2 of module M00009.
4. Isocitrate <=> Glyoxylate. Isocitrate <=> Succinate + Glyoxylate (R00479, EC 4.1.3.1). Catalysed by isocitrate/methylisocitrate lyase: aceA.
5. Acetyl-CoA + Glyoxylate <=> (S)-Malate. (S)-Malate + CoA <=> Acetyl-CoA + H2O + Glyoxylate (R00472, EC 2.3.3.9). Catalysed by malate synthase: aceB (MWN52_17235).
6. (S)-Malate <=> Oxaloacetate. Reaction R00342 (MWN52_05490), as in step 10 of module M00009.

## Threonine biosynthesis, aspartate => homoserine => threonine (module M00018, complete in this genome)
1. L-Aspartate <=> 4-Phospho-L-aspartate. Reaction R00480 (thrA, MWN52_12510), as in step 1 of module M00016.
2. 4-Phospho-L-aspartate <=> L-Aspartate 4-semialdehyde. Reaction R02291 (MWN52_07915), as in step 2 of module M00016.
3. L-Aspartate 4-semialdehyde <=> L-Homoserine. L-Homoserine + NAD+ <=> L-Aspartate 4-semialdehyde + NADH + H+ (R01773, EC 1.1.1.3). Catalysed by homoserine dehydrogenase: MWN52_14500; bifunctional aspartokinase / homoserine dehydrogenase 1: thrA. Alternatively: L-Homoserine + NADP+ <=> L-Aspartate 4-semialdehyde + NADPH + H+ (R01775, EC 1.1.1.3). Catalysed by homoserine dehydrogenase: MWN52_14500; bifunctional aspartokinase / homoserine dehydrogenase 1: thrA.
4. L-Homoserine <=> O-Phospho-L-homoserine. ATP + L-Homoserine <=> ADP + O-Phospho-L-homoserine (R01771, EC 2.7.1.39). Catalysed by homoserine kinase: MWN52_13510.
5. O-Phospho-L-homoserine <=> L-Threonine. O-Phospho-L-homoserine + H2O <=> L-Threonine + Orthophosphate (R01466, EC 4.2.3.1). Catalysed by threonine synthase: thrC (MWN52_13505).

## Pyrimidine deoxyribonucleotide biosynthesis, UDP => dTTP (module M00938, complete in this genome)
1. UDP <=> dUDP. Reaction R02018 (MWN52_15980, MWN52_19015, MWN52_19010), as in step 7 of module M00053.
2. dUDP <=> dUTP. Reaction R02331 (ndk), as in step 8 of module M00053.
3. dUTP <=> dUMP. dUTP + H2O <=> dUMP + Diphosphate (R02100, EC 3.6.1.23). Catalysed by dUTP diphosphatase: dut (MWN52_17110).
4. dUMP <=> dTMP. dUMP + 5,10-Methylenetetrahydrofolate <=> Dihydrofolate + dTMP (R02101, EC 2.1.1.45). Catalysed by thymidylate synthase: MWN52_06960.
5. dTMP <=> dTDP. ATP + dTMP <=> ADP + dTDP (R02094, EC 2.7.4.9). Catalysed by dTMP kinase: tmk (MWN52_06470).
6. dTDP <=> dTTP. ATP + dTDP <=> ADP + dTTP (R02093, EC 2.7.4.6). Catalysed by nucleoside-diphosphate kinase: ndk.

## Adenine ribonucleotide degradation, AMP => Urate (module M00958, complete in this genome)
1. AMP <=> IMP. Reaction R00181. No gene is listed for this step.
2. IMP <=> Inosine. IMP + H2O <=> Inosine + Orthophosphate (R01126, EC 3.1.3.5). Catalysed by 5'-nucleotidase: MWN52_10515; 5'/3'-nucleotidase: surE (MWN52_12005).
3. From the substrate of step 1: AMP <=> Adenosine. AMP + H2O <=> Adenosine + Orthophosphate (R00183, EC 3.1.3.5). Catalysed by 5'-nucleotidase: MWN52_10515; 5'/3'-nucleotidase: surE.
4. Adenosine <=> Inosine. Adenosine + H2O <=> Inosine + Ammonia (R01560, EC 3.5.4.4). Catalysed by adenosine deaminase: MWN52_03970; purine-nucleoside/S-methyl-5'-thioadenosine phosphorylase / adenosine deaminase: pgeF.
5. Inosine <=> Hypoxanthine. Inosine + Orthophosphate <=> Hypoxanthine + alpha-D-Ribose 1-phosphate (R01863, EC 2.4.2.1). Catalysed by purine-nucleoside/S-methyl-5'-thioadenosine phosphorylase / adenosine deaminase: pgeF.
6. Hypoxanthine <=> Xanthine. Hypoxanthine + NAD+ + H2O <=> Xanthine + NADH + H+ (R01768, EC 1.17.1.4). Catalysed by xanthine dehydrogenase YagR molybdenum-binding subunit: MWN52_08480; xanthine dehydrogenase YagS FAD-binding subunit: MWN52_08475; xanthine dehydrogenase YagT iron-sulfur-binding subunit: paoA (MWN52_08470).
7. Xanthine <=> Urate. Xanthine + NAD+ + H2O <=> Urate + NADH + H+ (R02103, EC 1.17.1.4). Catalysed by xanthine dehydrogenase YagR molybdenum-binding subunit: MWN52_08480; xanthine dehydrogenase YagS FAD-binding subunit: MWN52_08475; xanthine dehydrogenase YagT iron-sulfur-binding subunit: paoA.

## Guanine ribonucleotide biosynthesis, IMP => GDP,GTP (module M00050, complete in this genome)
1. IMP <=> Xanthosine 5'-phosphate. IMP + NAD+ + H2O <=> Xanthosine 5'-phosphate + NADH + H+ (R01130, EC 1.1.1.205). Catalysed by IMP dehydrogenase: guaB (MWN52_09935).
2. Xanthosine 5'-phosphate <=> GMP. ATP + Xanthosine 5'-phosphate + Ammonia <=> AMP + Diphosphate + GMP (R01230, EC 6.3.5.2). Catalysed by GMP synthase (glutamine-hydrolysing): MWN52_01615, guaA (MWN52_09930). Alternatively: ATP + Xanthosine 5'-phosphate + L-Glutamine + H2O <=> AMP + Diphosphate + GMP + L-Glutamate (R01231, EC 6.3.5.2). Catalysed by GMP synthase (glutamine-hydrolysing): MWN52_01615, guaA.
3. GMP <=> GDP. ATP + GMP <=> ADP + GDP (R00332, EC 2.7.4.8). Catalysed by guanylate kinase: gmk (MWN52_14585).
4. GDP <=> GTP. ATP + GDP <=> ADP + GTP (R00330, EC 2.7.4.6). Catalysed by nucleoside-diphosphate kinase: ndk.

## Pyrimidine ribonucleotide biosynthesis, UMP => UDP/UTP,CDP/CTP (module M00052, complete in this genome)
1. UMP <=> UDP. ATP + UMP <=> ADP + UDP (R00158, EC 2.7.4.22). Catalysed by uridylate kinase: pyrH (MWN52_12080).
2. UDP <=> UTP. ATP + UDP <=> ADP + UTP (R00156, EC 2.7.4.6). Catalysed by nucleoside-diphosphate kinase: ndk.
3. UTP <=> CTP. ATP + UTP + Ammonia <=> ADP + Orthophosphate + CTP (R00571, EC 6.3.4.2). Catalysed by CTP synthase: MWN52_12050. Alternatively: ATP + UTP + L-Glutamine + H2O <=> ADP + Orthophosphate + CTP + L-Glutamate (R00573, EC 6.3.4.2). Catalysed by CTP synthase: MWN52_12050.
4. CTP <=> CDP. ATP + CDP <=> ADP + CTP (R00570, EC 2.7.4.6). Catalysed by nucleoside-diphosphate kinase: ndk.

## Tyrosine degradation, tyrosine => homogentisate (module M00044, complete in this genome)
1. L-Tyrosine <=> 3-(4-Hydroxyphenyl)pyruvate. L-Tyrosine + 2-Oxoglutarate <=> 3-(4-Hydroxyphenyl)pyruvate + L-Glutamate (R00734, EC 2.6.1.57, 2.6.1.9). Catalysed by histidinol-phosphate aminotransferase: MWN52_03870, hisC; aromatic-amino-acid transaminase: MWN52_00260.
2. 3-(4-Hydroxyphenyl)pyruvate <=> Homogentisate. 3-(4-Hydroxyphenyl)pyruvate + Oxygen <=> Homogentisate + CO2 (R02521, EC 1.13.11.27). Catalysed by 4-hydroxyphenylpyruvate dioxygenase: hppD (MWN52_16705).
3. Homogentisate <=> 4-Maleylacetoacetate. Homogentisate + Oxygen <=> 4-Maleylacetoacetate (R02519, EC 1.13.11.5). Catalysed by homogentisate 1,2-dioxygenase: hmgA (MWN52_16695).
4. 4-Maleylacetoacetate <=> 4-Fumarylacetoacetate (R03181, EC 5.2.1.2). Catalysed by maleylacetoacetate isomerase: maiA (MWN52_02775).
5. 4-Fumarylacetoacetate <=> Acetoacetate + Fumarate. Acetoacetate + Fumarate <=> 4-Fumarylacetoacetate + H2O (R01364, EC 3.7.1.2). Catalysed by fumarylacetoacetate (FAA) hydrolase: MWN52_02770.

## Histidine degradation, histidine => N-formiminoglutamate => glutamate (module M00045, complete in this genome)
1. L-Histidine <=> Urocanate. L-Histidine <=> Urocanate + Ammonia (R01168, EC 4.3.1.3). Catalysed by histidine ammonia-lyase: hutH (MWN52_08610).
2. Urocanate <=> 4-Imidazolone-5-propanoate. 4-Imidazolone-5-propanoate <=> Urocanate + H2O (R02914, EC 4.2.1.49). Catalysed by urocanate hydratase: MWN52_08600.
3. 4-Imidazolone-5-propanoate <=> N-Formimino-L-glutamate. 4-Imidazolone-5-propanoate + H2O <=> N-Formimino-L-glutamate (R02288, EC 3.5.2.7). Catalysed by imidazolonepropionase: hutI (MWN52_08615).
4. N-Formimino-L-glutamate <=> N-Formyl-L-glutamate. N-Formimino-L-glutamate + H2O <=> N-Formyl-L-glutamate + Ammonia (R02286, EC 3.5.3.13). Catalysed by formimidoylglutamate deiminase: MWN52_08620.
5. N-Formyl-L-glutamate <=> L-Glutamate. N-Formyl-L-glutamate + H2O <=> Formate + L-Glutamate (R00525, EC 3.5.1.68). Catalysed by N-formylglutamate deformylase: hutG (MWN52_08605).

## Pantothenate biosynthesis, valine/L-aspartate => pantothenate (module M00119, complete in this genome)
1. L-Valine <=> 3-Methyl-2-oxobutanoic acid. Reaction R01214 (MWN52_05100), as in step 5 of module M00019.
2. 3-Methyl-2-oxobutanoic acid <=> 2-Dehydropantoate. 5,10-Methylenetetrahydrofolate + 3-Methyl-2-oxobutanoic acid + H2O <=> Tetrahydrofolate + 2-Dehydropantoate (R01226, EC 2.1.2.11). Catalysed by 3-methyl-2-oxobutanoate hydroxymethyltransferase: panB (MWN52_07715).
3. 2-Dehydropantoate <=> (R)-Pantoate. (R)-Pantoate + NADP+ <=> 2-Dehydropantoate + NADPH + H+ (R02472, EC 1.1.1.169). Catalysed by 2-dehydropantoate 2-reductase: MWN52_15070, MWN52_17775, panE (MWN52_19455).
4. New starting compound: L-Aspartate <=> beta-Alanine. L-Aspartate <=> beta-Alanine + CO2 (R00489, EC 4.1.1.11). Catalysed by aspartate 1-decarboxylase: MWN52_07725.
5. (R)-Pantoate + beta-Alanine <=> Pantothenate. ATP + (R)-Pantoate + beta-Alanine <=> AMP + Diphosphate + Pantothenate (R02473, EC 6.3.2.1). Catalysed by pantoate--beta-alanine ligase: panC (MWN52_07720).

## Coenzyme A biosynthesis, pantothenate => CoA (module M00120, complete in this genome)
1. Pantothenate <=> D-4'-Phosphopantothenate. ATP + Pantothenate <=> ADP + D-4'-Phosphopantothenate (R03018, EC 2.7.1.33). Catalysed by type III pantothenate kinase: MWN52_16815.
2. D-4'-Phosphopantothenate <=> (R)-4'-Phosphopantothenoyl-L-cysteine. CTP + D-4'-Phosphopantothenate + L-Cysteine <=> CMP + Diphosphate + (R)-4'-Phosphopantothenoyl-L-cysteine (R04231, EC 6.3.2.5). Catalysed by phosphopantothenoylcysteine decarboxylase / phosphopantothenate---cysteine ligase: coaBC (MWN52_17115).
3. (R)-4'-Phosphopantothenoyl-L-cysteine <=> Pantetheine 4'-phosphate. (R)-4'-Phosphopantothenoyl-L-cysteine <=> Pantetheine 4'-phosphate + CO2 (R03269, EC 4.1.1.36). Catalysed by phosphopantothenoylcysteine decarboxylase / phosphopantothenate---cysteine ligase: coaBC.
4. Pantetheine 4'-phosphate <=> Dephospho-CoA. ATP + Pantetheine 4'-phosphate <=> Diphosphate + Dephospho-CoA (R03035, EC 2.7.7.3). Catalysed by pantetheine-phosphate adenylyltransferase: coaD (MWN52_13095).
5. Dephospho-CoA <=> CoA. ATP + Dephospho-CoA <=> ADP + CoA (R00130, EC 2.7.1.24). Catalysed by dephospho-CoA kinase: coaE (MWN52_03950).

## Galactonate degradation, De Ley-Doudoroff pathway, galactonate => glycerate-3P (module M00552, complete in this genome)
1. D-Galactonate <=> 2-Dehydro-3-deoxy-D-galactonate. D-Galactonate <=> 2-Dehydro-3-deoxy-D-galactonate + H2O (R03033, EC 4.2.1.6). Catalysed by galactonate dehydratase: dgoD (MWN52_06710).
2. 2-Dehydro-3-deoxy-D-galactonate <=> 2-Dehydro-3-deoxy-6-phospho-D-galactonate. ATP + 2-Dehydro-3-deoxy-D-galactonate <=> ADP + 2-Dehydro-3-deoxy-6-phospho-D-galactonate (R03387, EC 2.7.1.58). Catalysed by 2-dehydro-3-deoxygalactonokinase: MWN52_06700.
3. 2-Dehydro-3-deoxy-6-phospho-D-galactonate <=> D-Glyceraldehyde 3-phosphate. 2-Dehydro-3-deoxy-6-phospho-D-galactonate <=> Pyruvate + D-Glyceraldehyde 3-phosphate (R01064, EC 4.1.2.21). Catalysed by 2-dehydro-3-deoxyphosphogalactonate aldolase: MWN52_06715.
4. D-Glyceraldehyde 3-phosphate <=> 3-Phospho-D-glyceroyl phosphate. Reaction R01061 (gap), as in step 6 of module M00001.
5. 3-Phospho-D-glyceroyl phosphate <=> 3-Phospho-D-glycerate. Reaction R01512 (MWN52_06770), as in step 7 of module M00001.

## Molybdenum cofactor biosynthesis, GTP => molybdenum cofactor (module M00880, complete in this genome)
1. GTP <=> (8S)-3',8-Cyclo-7,8-dihydroguanosine 5'-triphosphate. GTP + S-Adenosyl-L-methionine + Reduced acceptor <=> (8S)-3',8-Cyclo-7,8-dihydroguanosine 5'-triphosphate + 5'-Deoxyadenosine + L-Methionine + Acceptor (R09394, EC 4.1.99.22). Catalysed by GTP 3',8-cyclase: moaA (MWN52_06330).
2. (8S)-3',8-Cyclo-7,8-dihydroguanosine 5'-triphosphate <=> Precursor Z. (8S)-3',8-Cyclo-7,8-dihydroguanosine 5'-triphosphate + H2O <=> Precursor Z + Diphosphate (R11372, EC 4.6.1.17). Catalysed by cyclic pyranopterin monophosphate synthase: moaC (MWN52_06340).
3. Precursor Z <=> Molybdopterin. Precursor Z + 2 Thiocarboxy-[sulfur-carrier protein] <=> Molybdopterin + 2 Sulfur-carrier protein (R09395, EC 2.8.1.12). Catalysed by molybdopterin synthase catalytic subunit: MWN52_06350.
4. Molybdopterin <=> Adenylated molybdopterin. ATP + Molybdopterin <=> Diphosphate + Adenylated molybdopterin (R09726, EC 2.7.7.75). Catalysed by molybdopterin adenylyltransferase: moaB (MWN52_05150).
5. Adenylated molybdopterin <=> Molybdoenzyme molybdenum cofactor. Adenylated molybdopterin + Molybdate <=> Molybdoenzyme molybdenum cofactor + AMP + H2O (R09735, EC 2.10.1.1). Catalysed by molybdopterin molybdotransferase: MWN52_09195, MWN52_14900.

## Methionine degradation (module M00035, complete in this genome)
1. L-Methionine <=> S-Adenosyl-L-methionine. Reaction R00177 (metK), as in step 1 of module M00034.
2. S-Adenosyl-L-methionine <=> S-Adenosyl-L-homocysteine. S-Adenosyl-L-methionine + DNA cytosine <=> S-Adenosyl-L-homocysteine + 5-Methylcytosine in DNA (R04858, EC 2.1.1.37). Catalysed by DNA (cytosine-5)-methyltransferase 1: MWN52_04275.
3. S-Adenosyl-L-homocysteine <=> L-Homocysteine. S-Adenosyl-L-homocysteine + H2O <=> Adenosine + L-Homocysteine (R00192, EC 3.13.2.1). Catalysed by adenosylhomocysteinase: ahcY (MWN52_04810).
4. L-Serine + L-Homocysteine <=> L-Cystathionine. L-Serine + L-Homocysteine <=> L-Cystathionine + H2O (R01290, EC 4.2.1.22). Catalysed by cystathionine beta-synthase: MWN52_02800.

## Adenine ribonucleotide biosynthesis, IMP => ADP,ATP (module M00049, complete in this genome)
1. IMP <=> N6-(1,2-Dicarboxyethyl)-AMP. GTP + IMP + L-Aspartate <=> GDP + Orthophosphate + N6-(1,2-Dicarboxyethyl)-AMP (R01135, EC 6.3.4.4). Catalysed by adenylosuccinate synthase: MWN52_11930.
2. N6-(1,2-Dicarboxyethyl)-AMP <=> AMP. N6-(1,2-Dicarboxyethyl)-AMP <=> Fumarate + AMP (R01083, EC 4.3.2.2). Catalysed by adenylosuccinate lyase: purB.
3. AMP <=> ADP. ATP + AMP <=> 2 ADP (R00127, EC 2.7.4.3). Catalysed by adenylate kinase: MWN52_14765.
4. ADP <=> ATP. ATP + NDP <=> ADP + Nucleoside triphosphate (R00331, EC 2.7.4.6). Catalysed by nucleoside-diphosphate kinase: ndk.

## CMP-KDO biosynthesis, ribulose-5P => CMP-KDO (module M00063, complete in this genome)
1. D-Ribulose 5-phosphate <=> D-Arabinose 5-phosphate. D-Arabinose 5-phosphate <=> D-Ribulose 5-phosphate (R01530, EC 5.3.1.13). Catalysed by arabinose-5-phosphate isomerase: MWN52_12765.
2. D-Arabinose 5-phosphate <=> 3-Deoxy-D-manno-octulosonate 8-phosphate. 3-Deoxy-D-manno-octulosonate 8-phosphate + Orthophosphate <=> Phosphoenolpyruvate + D-Arabinose 5-phosphate + H2O (R03254, EC 2.5.1.55). Catalysed by 2-dehydro-3-deoxyphosphooctonate aldolase (KDO 8-P synthase): kdsA (MWN52_12045).
3. 3-Deoxy-D-manno-octulosonate 8-phosphate <=> 3-Deoxy-D-manno-octulosonate. 3-Deoxy-D-manno-octulosonate 8-phosphate + H2O <=> 3-Deoxy-D-manno-octulosonate + Orthophosphate (R03350, EC 3.1.3.45). Catalysed by 3-deoxy-D-manno-octulosonate 8-phosphate phosphatase (KDO 8-P phosphatase): MWN52_12770.
4. 3-Deoxy-D-manno-octulosonate <=> CMP-3-deoxy-D-manno-octulosonate. CTP + 3-Deoxy-D-manno-octulosonate <=> Diphosphate + CMP-3-deoxy-D-manno-octulosonate (R03351, EC 2.7.7.38). Catalysed by 3-deoxy-manno-octulosonate cytidylyltransferase (CMP-KDO synthetase): kdsB (MWN52_08390).

## Entner-Doudoroff pathway, glucose-6P => glyceraldehyde-3P + pyruvate (module M00008, complete in this genome)
1. beta-D-Glucose 6-phosphate <=> D-Glucono-1,5-lactone 6-phosphate. Reaction R02736 (zwf), as in step 1 of module M00004.
2. D-Glucono-1,5-lactone 6-phosphate <=> 6-Phospho-D-gluconate. Reaction R02035 (pgl), as in step 2 of module M00004.
3. 6-Phospho-D-gluconate <=> 2-Dehydro-3-deoxy-6-phospho-D-gluconate. 6-Phospho-D-gluconate <=> 2-Dehydro-3-deoxy-6-phospho-D-gluconate + H2O (R02036, EC 4.2.1.12). Catalysed by phosphogluconate dehydratase: edd (MWN52_11390).
4. 2-Dehydro-3-deoxy-6-phospho-D-gluconate <=> D-Glyceraldehyde 3-phosphate + Pyruvate (R05605, EC 4.1.2.14). Catalysed by 2-dehydro-3-deoxyphosphogluconate aldolase / (4S)-4-hydroxy-2-oxoglutarate aldolase: eda (MWN52_11395).

## Assimilatory sulfate reduction, sulfate => H2S (module M00176, complete in this genome)
1. Sulfate <=> Adenylyl sulfate. ATP + Sulfate <=> Diphosphate + Adenylyl sulfate (R00529, EC 2.7.7.4). Catalysed by bifunctional enzyme CysN/CysC: cysN (MWN52_04075); sulfate adenylyltransferase subunit 2: cysD (MWN52_04070).
2. Adenylyl sulfate <=> 3'-Phosphoadenylyl sulfate. ATP + Adenylyl sulfate <=> ADP + 3'-Phosphoadenylyl sulfate (R00509, EC 2.7.1.25). Catalysed by bifunctional enzyme CysN/CysC: cysN.
3. 3'-Phosphoadenylyl sulfate <=> Sulfite. Thioredoxin + 3'-Phosphoadenylyl sulfate <=> Thioredoxin disulfide + Sulfite + Adenosine 3',5'-bisphosphate (R02021, EC 1.8.4.8). Catalysed by phosphoadenosine phosphosulfate reductase: MWN52_04055.
4. Sulfite <=> Hydrogen sulfide. Hydrogen sulfide + 3 NADP+ + 3 H2O <=> Sulfite + 3 NADPH + 3 H+ (R00858, EC 1.8.1.2). Catalysed by sulfite reductase (NADPH) flavoprotein alpha-component: MWN52_04065, MWN52_09570, MWN52_12670; sulfite reductase (NADPH) hemoprotein beta-component: cysI (MWN52_04060).

## Glycine cleavage system (module M00621, complete in this genome)
1. Glycine + Lipoylprotein <=> [Protein]-S8-aminomethyldihydrolipoyllysine + CO2 (R03425, EC 1.4.4.2). Catalysed by glycine cleavage system P protein (glycine dehydrogenase): gcvP (MWN52_11550).
2. [Protein]-S8-aminomethyldihydrolipoyllysine + Tetrahydrofolate <=> Dihydrolipoylprotein + 5,10-Methylenetetrahydrofolate + Ammonia (R04125, EC 2.1.2.10). Catalysed by glycine cleavage system T protein (aminomethyltransferase): gcvT (MWN52_14035).
3. Dihydrolipoylprotein <=> Lipoylprotein. Dihydrolipoylprotein + NAD+ <=> Lipoylprotein + NADH + H+ (R03815, EC 1.8.1.4). Catalysed by dihydrolipoyl dehydrogenase: lpdA.
4. From the substrate of step 2: Glycine + Tetrahydrofolate <=> Ammonia + 5,10-Methylenetetrahydrofolate. Glycine + Tetrahydrofolate + NAD+ <=> 5,10-Methylenetetrahydrofolate + Ammonia + CO2 + NADH + H+ (R01221, EC 1.4.1.27). Catalysed by glycine cleavage system P protein (glycine dehydrogenase): gcvP; dihydrolipoyl dehydrogenase: lpdA; glycine cleavage system T protein (aminomethyltransferase): gcvT; glycine cleavage system H protein: gcvH (MWN52_14025).

## Catechol ortho-cleavage, catechol => 3-oxoadipate (module M00568, complete in this genome)
1. Catechol <=> cis,cis-Muconate. Catechol + Oxygen <=> cis,cis-Muconate (R00817, EC 1.13.11.1). Catalysed by catechol 1,2-dioxygenase: catA (MWN52_15000).
2. cis,cis-Muconate <=> (S)-5-Oxo-2,5-dihydrofuran-2-acetate (R06989, EC 5.5.1.1). Catalysed by muconate cycloisomerase: MWN52_15010.
3. (S)-5-Oxo-2,5-dihydrofuran-2-acetate <=> 2-Oxo-2,3-dihydrofuran-5-acetate (R06990, EC 5.3.3.4). Catalysed by muconolactone D-isomerase: catC (MWN52_15005).
4. 2-Oxo-2,3-dihydrofuran-5-acetate <=> 3-Oxoadipate. 2-Oxo-2,3-dihydrofuran-5-acetate + H2O <=> 3-Oxoadipate (R02991, EC 3.1.1.24). Catalysed by 3-oxoadipate enol-lactonase: pcaD (MWN52_01405), MWN52_02165.

## Leucine biosynthesis, 2-oxoisovalerate => 2-oxoisocaproate (module M00432, complete in this genome)
1. 3-Methyl-2-oxobutanoic acid + Acetyl-CoA <=> alpha-Isopropylmalate. alpha-Isopropylmalate + CoA <=> Acetyl-CoA + 3-Methyl-2-oxobutanoic acid + H2O (R01213, EC 2.3.3.13). Catalysed by 2-isopropylmalate synthase: MWN52_14835.
2. alpha-Isopropylmalate => (2R,3S)-3-Isopropylmalate. alpha-Isopropylmalate <=> 2-Isopropylmaleate + H2O (R03968, EC 4.2.1.33). Catalysed by 3-isopropylmalate/(R)-2-methylmalate dehydratase large subunit: leuC (MWN52_14845); 3-isopropylmalate/(R)-2-methylmalate dehydratase small subunit: leuD (MWN52_14855). Then: (2R,3S)-3-Isopropylmalate <=> 2-Isopropylmaleate + H2O (R04001, EC 4.2.1.33). Catalysed by 3-isopropylmalate/(R)-2-methylmalate dehydratase large subunit: leuC; 3-isopropylmalate/(R)-2-methylmalate dehydratase small subunit: leuD.
3. (2R,3S)-3-Isopropylmalate <=> 4-Methyl-2-oxopentanoate. (2R,3S)-3-Isopropylmalate + NAD+ <=> (2S)-2-Isopropyl-3-oxosuccinate + NADH + H+ (R04426, EC 1.1.1.85). Catalysed by 3-isopropylmalate dehydrogenase: leuB (MWN52_14860). Then: 4-Methyl-2-oxopentanoate + CO2 <=> (2S)-2-Isopropyl-3-oxosuccinate (R01652). Non-enzymatic.

## Fatty acid biosynthesis, initiation (module M00082, complete in this genome)
1. Acetyl-CoA <=> Malonyl-CoA. ATP + Acetyl-CoA + HCO3- <=> ADP + Orthophosphate + Malonyl-CoA (R00742, EC 6.4.1.2). Catalysed by acetyl-CoA carboxylase, biotin carboxylase subunit: accC (MWN52_16150); acetyl-CoA carboxylase carboxyl transferase subunit alpha: MWN52_12150; acetyl-CoA carboxylase carboxyl transferase subunit beta: accD (MWN52_07960); acetyl-CoA carboxylase biotin carboxyl carrier protein: accB (MWN52_16140).
2. Malonyl-CoA <=> Malonyl-[acyl-carrier protein]. Malonyl-CoA + Acyl-carrier protein <=> CoA + Malonyl-[acyl-carrier protein] (R01626, EC 2.3.1.39). Catalysed by [acyl-carrier-protein] S-malonyltransferase: fabD (MWN52_06440), mdcH (MWN52_16495).
3. From the substrate of step 1: Acetyl-CoA <=> Acetyl-[acyl-carrier protein]. Reaction R01624. No gene is listed for this step.
4. Acetyl-[acyl-carrier protein] + Malonyl-[acyl-carrier protein] <=> Acetoacetyl-[acp]. Reaction R04355 (MWN52_17595, fabF), as in step 1 of module M00083.
* Alternative to steps 3-4: Acetyl-CoA + Malonyl-[acyl-carrier protein] <=> Acetoacetyl-[acp]. Acetyl-CoA + Malonyl-[acyl-carrier protein] <=> Acetoacetyl-[acp] + CoA + CO2 (R10707, EC 2.3.1.180). Catalysed by 3-oxoacyl-[acyl-carrier-protein] synthase III: MWN52_06430.

## dTDP-L-Rha biosynthesis, Glc-1P => dTDP-L-Rha (module M00793, complete in this genome)
1. D-Glucose 1-phosphate <=> dTDP-glucose. dTTP + D-Glucose 1-phosphate <=> Diphosphate + dTDP-glucose (R02328, EC 2.7.7.24). Catalysed by glucose-1-phosphate thymidylyltransferase: rfbA (MWN52_02865).
2. dTDP-glucose <=> dTDP-4-oxo-6-deoxy-D-glucose. dTDP-glucose <=> dTDP-4-oxo-6-deoxy-D-glucose + H2O (R06513, EC 4.2.1.46). Catalysed by dTDP-glucose 4,6-dehydratase: rfbB (MWN52_02860).
3. dTDP-4-oxo-6-deoxy-D-glucose <=> dTDP-4-dehydro-beta-L-rhamnose (R06514, EC 5.1.3.13). Catalysed by dTDP-4-dehydrorhamnose 3,5-epimerase: rfbC (MWN52_02870), rfbC (MWN52_18715).
4. dTDP-4-dehydro-beta-L-rhamnose <=> dTDP-L-rhamnose. dTDP-L-rhamnose + NADP+ <=> dTDP-4-dehydro-beta-L-rhamnose + NADPH + H+ (R02777, EC 1.1.1.133). Catalysed by dTDP-4-dehydrorhamnose reductase: rfbD (MWN52_02875).

## Lipoic acid biosynthesis, plants and bacteria, octanoyl-ACP => dihydrolipoyl-E2/H (module M00881, complete in this genome)
1. Octanoyl-[acp] <=> [Lipoyl-carrier protein E2]-N6-octanoyl-L-lysine. Octanoyl-[acp] + Lipoyl-carrier protein E2 <=> [Lipoyl-carrier protein E2]-N6-octanoyl-L-lysine + Acyl-carrier protein (R12427, EC 2.3.1.181). Catalysed by lipoyl(octanoyl) transferase: lipB (MWN52_03820).
2. [Lipoyl-carrier protein E2]-N6-octanoyl-L-lysine <=> Enzyme N6-(dihydrolipoyl)lysine. [Lipoyl-carrier protein E2]-N6-octanoyl-L-lysine + [Fe-S] cluster scaffold protein carrying a [4Fe-4S]2+ cluster + 2 S-Adenosyl-L-methionine + 2 Reduced [2Fe-2S] ferredoxin + 8 H+ <=> Enzyme N6-(dihydrolipoyl)lysine + [Fe-S] cluster scaffold protein + 2 Hydrogen sulfide + 4 Fe2+ + 2 L-Methionine + 2 5'-Deoxyadenosine + 2 Oxidized [2Fe-2S] ferredoxin (R12423, EC 2.8.1.8). Catalysed by lipoyl synthase: lipA (MWN52_16095).
3. From the substrate of step 1: Octanoyl-[acp] <=> [Glycine cleavage system H]-N6-octanoyl-L-lysine. Octanoyl-[acp] + Glycine cleavage system H <=> [Glycine cleavage system H]-N6-octanoyl-L-lysine + Acyl-carrier protein (R12428, EC 2.3.1.181). Catalysed by lipoyl(octanoyl) transferase: lipB.
